AGORA 1.03 Fusobacterium ulcerans ATCC 49185: Propanoate metabolism
Organism: Fusobacterium ulcerans ATCC 49185
4 reactions and 5 genes.

1. S Propane 1 2 diol dehydratase
   (S)-propane-1,2-diol -> H2O + Propanal  (cytosol)
   Genes: 469617.3.peg.202 and 469617.3.peg.204

2. 2-Oxobutanoate formate lyase, EC 2.3.1, 2.3.1.54
   2-Oxobutanoate + CoA -> Formate + Propanoyl-CoA  (cytosol)
   Genes: 469617.3.peg.2937

3. Phosphate acetyltransferase, EC 2.3.1.222, 2.3.1.8
   phosphate + Propanoyl-CoA -> CoA + Propanoyl phosphate  (cytosol)
   Genes: 469617.3.peg.1810

4. Propionate kinase, EC 2.7.2.15
   ADP + Propanoyl phosphate <-> ATP + propionate  (cytosol)
   Genes: 469617.3.peg.1809

Genes: 469617.3.peg.202, 469617.3.peg.204, 469617.3.peg.2937, 469617.3.peg.1809, 469617.3.peg.1810